EMBL GEMs Staphylococcus vitulinus F1028: Glyoxylate and dicarboxylate metabolism
Organism: Staphylococcus vitulinus F1028
3 reactions and 3 genes.
The model file names no subsystems; reactions are grouped by the subsystem or pathway that their identifiers have in BiGG, VMH, KEGG or MetaCyc, so a group may be only a fragment of its pathway.

1. Glycolate oxidase (GLYCTO1), EC 1.1.3.15
   Glycolate + O2 → Glyoxylate + Hydrogen peroxide  (cytosol)
   Genes: I6J10_RS08110 [WP_016912488_1]

2. Glyoxylate oxidase (GLXO1)
   Glyoxylate + H2O + NAD+ → 2 H+ + NADH + Oxalate  (cytosol)
   Genes: exaC [WP_016912922_1]

3. Glycine oxidase (GLYO1), EC 1.4.3.19, 1.4.3.3
   Glycine + H2O + O2 → Glyoxylate + Hydrogen peroxide + Ammonium  (cytosol)
   Genes: WP_016912622.1